One subsystem of AGORA 1.03 Paenibacillus alvei DSM 29, a genome-scale metabolic model of Paenibacillus alvei DSM 29: 5 reactions and 8 genes.

1. Alpha-galactosidase (EC 3.2.1.22)
   H2O + mannotriose (beta-1,4) ⇌ D-Galactose + Melibiose  (cytosol)
   Genes: g.25496.CDS.2285

2. a-galactosidase (stachyose)
   H2O + Stachyose ⇌ D-Galactose + Raffinose  (cytosol)
   Genes: g.25496.CDS.2285

3. Raffinose galactohydrolase, EC 3.2.1, 3.2.1.22
   H2O + Raffinose → D-Galactose + Sucrose  (cytosol)
   Genes: g.25496.CDS.2285

4. sucrose hydrolyzing enzyme, EC 2.4.1.10, 2.4.1.4, 2.4.1.9
   H2O + Sucrose → D-Fructose + D-glucose  (cytosol)
   Genes: g.25496.CDS.1612 or (g.25496.CDS.1584 or g.25496.CDS.1869 or g.25496.CDS.1238) or (g.25496.CDS.2466 or g.25496.CDS.2882 or g.25496.CDS.4909)

5. a-galactosidase (melibiose), EC 3.2.1.22
   H2O + Melibiose → D-Galactose + D-glucose  (cytosol)
   Genes: g.25496.CDS.2285

Genes: g.25496.CDS.2285, g.25496.CDS.1612, g.25496.CDS.1584, g.25496.CDS.1869, g.25496.CDS.1238, g.25496.CDS.2466, g.25496.CDS.2882, g.25496.CDS.4909

Subsystem: Plant polysaccharide degradation